Pathway: Phenylalanine, tyrosine and tryptophan biosynthesis - Erythrobacter sp. BLCC-B19
KEGG pathway erq00400
Organism: Erythrobacter sp. BLCC-B19 (Prokaryotes > Bacteria > Alphaproteobacteria > Erythrobacter)
The steps and any description are KEGG's general ones. This genome's genes are matched to them by orthology.
Only part of this genome's gene assignments is listed here.
Class: Metabolism > Amino acid metabolism

## Shikimate pathway, phosphoenolpyruvate + erythrose-4P => chorismate (module M00022, complete in this genome)
(1) Phosphoenolpyruvate + D-Erythrose 4-phosphate => 2-Dehydro-3-deoxy-D-arabino-heptonate 7-phosphate. Phosphoenolpyruvate + D-Erythrose 4-phosphate + H2O <=> 2-Dehydro-3-deoxy-D-arabino-heptonate 7-phosphate + Orthophosphate (R01826, EC 2.5.1.54). Catalysed by 3-deoxy-7-phosphoheptulonate synthase: PS060_16295.
(2) 2-Dehydro-3-deoxy-D-arabino-heptonate 7-phosphate => 3-Dehydroquinate. 2-Dehydro-3-deoxy-D-arabino-heptonate 7-phosphate <=> 3-Dehydroquinate + Orthophosphate (R03083, EC 4.2.3.4). Catalysed by 3-dehydroquinate synthase: aroB (PS060_15150).
(3) 3-Dehydroquinate <=> 3-Dehydroshikimate. Reaction R03084.
(4) 3-Dehydroshikimate <=> Shikimate. Reaction R02413.
(5) Shikimate => Shikimate 3-phosphate. Reaction R02412.
(6) Shikimate 3-phosphate <=> 5-O-(1-Carboxyvinyl)-3-phosphoshikimate. Phosphoenolpyruvate + Shikimate 3-phosphate <=> Orthophosphate + 5-O-(1-Carboxyvinyl)-3-phosphoshikimate (R03460, EC 2.5.1.19). Catalysed by 3-phosphoshikimate 1-carboxyvinyltransferase: aroA (PS060_12675).
(7) 5-O-(1-Carboxyvinyl)-3-phosphoshikimate => Chorismate. 5-O-(1-Carboxyvinyl)-3-phosphoshikimate <=> Chorismate + Orthophosphate (R01714, EC 4.2.3.5). Catalysed by chorismate synthase: aroC (PS060_07920).

## Tryptophan biosynthesis, chorismate => tryptophan (module M00023, complete in this genome)
(1) Chorismate => Anthranilate. Chorismate + Ammonia <=> Anthranilate + Pyruvate + H2O (R00985, EC 4.1.3.27). Catalysed by anthranilate synthase component I: PS060_14310. Alternatively: Chorismate + L-Glutamine <=> Anthranilate + Pyruvate + L-Glutamate (R00986, EC 4.1.3.27). Catalysed by anthranilate synthase component I: PS060_14310.
(2) Anthranilate <=> N-(5-Phospho-D-ribosyl)anthranilate. Reaction R01073.
(3) N-(5-Phospho-D-ribosyl)anthranilate <=> 1-(2-Carboxyphenylamino)-1-deoxy-D-ribulose 5-phosphate. Reaction R03509.
(4) 1-(2-Carboxyphenylamino)-1-deoxy-D-ribulose 5-phosphate <=> Indoleglycerol phosphate. 1-(2-Carboxyphenylamino)-1-deoxy-D-ribulose 5-phosphate <=> Indoleglycerol phosphate + CO2 + H2O (R03508, EC 4.1.1.48). Catalysed by indole-3-glycerol phosphate synthase: trpC (PS060_14330).
(5) Indoleglycerol phosphate <=> L-Tryptophan. L-Serine + Indoleglycerol phosphate <=> L-Tryptophan + D-Glyceraldehyde 3-phosphate + H2O (R02722, EC 4.2.1.20). Catalysed by tryptophan synthase alpha chain: trpA (PS060_12535).

## Further reactions
Phenylpyruvate <=> L-Phenylalanine. L-Phenylalanine + 2-Oxoglutarate <=> Phenylpyruvate + L-Glutamate (R00694, EC 2.6.1.57). Catalysed by aromatic-amino-acid transaminase: PS060_02635.
3-(4-Hydroxyphenyl)pyruvate <=> L-Tyrosine. L-Tyrosine + 2-Oxoglutarate <=> 3-(4-Hydroxyphenyl)pyruvate + L-Glutamate (R00734, EC 2.6.1.57). Catalysed by aromatic-amino-acid transaminase: PS060_02635.
Prephenate => L-Arogenate. Oxaloacetate + L-Arogenate <=> L-Aspartate + Prephenate (R01731, EC 2.6.1.57). Catalysed by aromatic-amino-acid transaminase: PS060_02635.
Indoleglycerol phosphate <=> Indole. Indoleglycerol phosphate <=> Indole + D-Glyceraldehyde 3-phosphate (R02340, EC 4.2.1.20). Catalysed by tryptophan synthase alpha chain: trpA.
Indole => L-Tryptophan. L-Serine + Indole <=> L-Tryptophan + H2O (R00674, EC 4.2.1.20). Catalysed by tryptophan synthase alpha chain: trpA.
L-Phenylalanine => L-Tyrosine. Tetrahydrobiopterin + L-Phenylalanine + Oxygen <=> Dihydrobiopterin + L-Tyrosine + H2O (R01795, EC 1.14.16.1). Catalysed by phenylalanine-4-hydroxylase: phhA (PS060_06685).

## Modules complete in this genome
Shikimate pathway, phosphoenolpyruvate + erythrose-4P => chorismate (M00022)
Tryptophan biosynthesis, chorismate => tryptophan (M00023)
Phenylalanine biosynthesis, chorismate => phenylpyruvate => phenylalanine (M00024)
